One subsystem of ModelinRefCondition_s7p (SystemsBioinformatics/cbmpy), a genome-scale metabolic model of an organism or community that the file does not name: 16 reactions.
The model file names no subsystems; reactions are grouped by the subsystem or pathway that their identifiers have in BiGG, VMH, KEGG or MetaCyc, so a group may be only a fragment of its pathway.

- 3 ADP [cytosol] + 3 Phosphate [cytosol] + 14 H+ [periplasm] -> 3 ATP [cytosol] + 11 H+ [cytosol] + 3 H2O [cytosol]. ATP synthase (four protons for one ATP) (periplasm) (EC 3.6.3.14), no gene assigned.
- 4 H+ [cytosol] + NADPH [cytosol] + Plastoquinone [thylakoid lumen] -> NADP+ [cytosol] + 3 H+ [thylakoid lumen] + Plastoquinol [thylakoid lumen]. NAD(P)H dehydrogenase (plastoquinone-8 & 3 protons) (tilacoide), no gene assigned.
- NAD+ + NADPH -> NADH + NADP+ in the cytosol. NAD transhydrogenase (EC 1.6.1.1, 1.6.1.2, 1.6.1.3), no gene assigned.
- H+ + NADPH + Oxidized thioredoxin -> NADP+ + Reduced thioredoxin in the cytosol. thioredoxin reductase (NADPH) (EC 1.6.4.5, 1.8.1.9), no gene assigned.
- 4 H+ [cytosol] + NADH [cytosol] + Plastoquinone [thylakoid lumen] -> NAD+ [cytosol] + 3 H+ [thylakoid lumen] + Plastoquinol [thylakoid lumen]. NAD(P)H dehydrogenase (plastoquinone-8 & 3 protons) (tilacoide), no gene assigned.
- Ubiquinone-8 [cytosol] + FADH2 [extracellular space] <-> Ubiquinol-8 [cytosol] + FAD [cytosol]. Succinate dehyrdogenase, no gene assigned.
- 3 ADP [cytosol] + 3 Phosphate [cytosol] + 14 H+ [thylakoid lumen] -> 3 ATP [cytosol] + 11 H+ [cytosol] + 3 H2O [cytosol]. ATP synthetase(u), no gene assigned.
- H+ [cytosol] + NADH [cytosol] + Plastoquinone [thylakoid lumen] -> NAD+ [cytosol] + Plastoquinol [thylakoid lumen]. NADH dehydrogenase 2 (plastoquinone-8) (tilacoide), no gene assigned.
- H+ + NADH + Ubiquinone-8 -> NAD+ + Ubiquinol-8 in the cytosol. NADH dehydrogenase (ubiquinone-8 ), no gene assigned.
- 4 H+ [cytosol] + NADPH [cytosol] + Plastoquinone [periplasm] -> NADP+ [cytosol] + 3 H+ [periplasm] + Plastoquinol [periplasm]. NAD(P)H dehydrogenase (plastoquinone-8 & 3 protons) (periplasm), no gene assigned.
- 2 H+ [cytosol] + Plastoquinol [periplasm] + 2 Ferricytochrome c6 [periplasm] -> 4 H+ [periplasm] + Plastoquinone [periplasm] + 2 Ferrocytochrome c6 [periplasm]. cytochrome b6/f complex periplasm, no gene assigned.
- 4 H+ [cytosol] + 2 Ferrocytochrome c6 [periplasm] + 0.5 O2 [periplasm] -> 2 H+ [periplasm] + 2 Ferricytochrome c6 [periplasm] + H2O [periplasm]. cytochrome c oxidase, synechocystis (2 protons), no gene assigned.
- 4 H+ [cytosol] + NADH [cytosol] + Plastoquinone [periplasm] -> NAD+ [cytosol] + 3 H+ [periplasm] + Plastoquinol [periplasm]. NAD(P)H dehydrogenase (plastoquinone-8 & 3 protons) (periplasm), no gene assigned.
- Plastoquinol + 0.5 O2 -> Plastoquinone + H2O in the periplasm. cytochrome oxidase bd (plastocianine-8_ 2 protons) (periplasm), no gene assigned.
- 2 H+ [cytosol] + 2 Plastocyanin(Cu2+) [periplasm] + Plastoquinol [periplasm] -> 4 H+ [periplasm] + 2 Plastocyanin(Cu+) [periplasm] + Plastoquinone [periplasm]. cytochrome b6/f complex periplasm, no gene assigned.
- 4 H+ [cytosol] + 2 Plastocyanin(Cu+) [periplasm] + 0.5 O2 [periplasm] -> 2 H+ [periplasm] + 2 Plastocyanin(Cu2+) [periplasm] + H2O [periplasm]. cytochrome c oxidase, synechocystis (2 protons periplasm), no gene assigned.

Subsystem: Oxidative Phosphorylation